Apolipoprotein A-V (gene APOA5, UniProt Q6Q788, HMDBP10986, locus 11q23); also called Apo-AV, ApoA-V, Apolipoprotein A5, Regeneration-associated protein 3 (part 21 of 46)

Organism: Homo sapiens

Associated metabolites
TG(18:1(9Z)/24:1(15Z)/18:2(9Z,12Z)) (PMID 22718631); TG(18:1(9Z)/24:1(15Z)/18:3(6Z,9Z,12Z)) (PMID 22718631); TG(18:1(9Z)/24:1(15Z)/20:2n6) (PMID 22718631); TG(18:1(9Z)/24:1(15Z)/20:3n6) (PMID 22718631); TG(18:1(9Z)/24:1(15Z)/20:4(5Z,8Z,11Z,14Z)) (PMID 22718631); TG(18:1(9Z)/24:1(15Z)/22:2(13Z,16Z)) (PMID 22718631); TG(18:1(9Z)/24:1(15Z)/22:4(7Z,10Z,13Z,16Z)) (PMID 22718631); TG(18:1(9Z)/24:1(15Z)/22:5(4Z,7Z,10Z,13Z,16Z)) (PMID 22718631); TG(18:1(9Z)/24:1(15Z)/18:3(9Z,12Z,15Z)) (PMID 22718631); TG(18:1(9Z)/24:1(15Z)/18:4(6Z,9Z,12Z,15Z)) (PMID 22718631); TG(18:1(9Z)/24:1(15Z)/20:4(8Z,11Z,14Z,17Z)) (PMID 22718631); TG(18:1(9Z)/24:1(15Z)/20:5(5Z,8Z,11Z,14Z,17Z)) (PMID 22718631); TG(18:1(9Z)/24:1(15Z)/22:5(7Z,10Z,13Z,16Z,19Z)) (PMID 22718631); TG(18:1(9Z)/24:1(15Z)/22:6(4Z,7Z,10Z,13Z,16Z,19Z)) (PMID 22718631); TG(18:1(9Z)/24:1(15Z)/O-18:0) (PMID 22718631); TG(18:1(9Z)/18:2(9Z,12Z)/18:1(9Z)) (PMID 22718631); TG(18:1(9Z)/18:2(9Z,12Z)/20:3(5Z,8Z,11Z)) (PMID 22718631); TG(18:1(9Z)/18:2(9Z,12Z)/22:1(13Z)) (PMID 22718631); TG(18:1(9Z)/18:2(9Z,12Z)/24:1(15Z)) (PMID 22718631); TG(18:1(9Z)/18:2(9Z,12Z)/18:3(6Z,9Z,12Z)) (PMID 22718631); TG(18:1(9Z)/18:2(9Z,12Z)/20:2n6) (PMID 22718631); TG(18:1(9Z)/18:2(9Z,12Z)/20:3n6) (PMID 22718631); TG(18:1(9Z)/18:2(9Z,12Z)/22:2(13Z,16Z)) (PMID 22718631); TG(18:1(9Z)/18:2(9Z,12Z)/22:4(7Z,10Z,13Z,16Z)) (PMID 22718631); TG(18:1(9Z)/18:2(9Z,12Z)/22:5(4Z,7Z,10Z,13Z,16Z)) (PMID 22718631); TG(18:1(9Z)/18:2(9Z,12Z)/18:3(9Z,12Z,15Z)) (PMID 22718631); TG(18:1(9Z)/18:2(9Z,12Z)/18:4(6Z,9Z,12Z,15Z)) (PMID 22718631); TG(18:1(9Z)/18:2(9Z,12Z)/20:4(8Z,11Z,14Z,17Z)) (PMID 22718631); TG(18:1(9Z)/18:2(9Z,12Z)/20:5(5Z,8Z,11Z,14Z,17Z)) (PMID 22718631); TG(18:1(9Z)/18:2(9Z,12Z)/22:5(7Z,10Z,13Z,16Z,19Z)) (PMID 22718631); TG(18:1(9Z)/18:2(9Z,12Z)/22:6(4Z,7Z,10Z,13Z,16Z,19Z)) (PMID 22718631); TG(18:1(9Z)/18:2(9Z,12Z)/O-18:0) (PMID 22718631); TG(18:1(9Z)/18:3(6Z,9Z,12Z)/18:1(9Z)) (PMID 22718631); TG(18:1(9Z)/18:3(6Z,9Z,12Z)/20:1(11Z)) (PMID 22718631); TG(18:1(9Z)/18:3(6Z,9Z,12Z)/20:3(5Z,8Z,11Z)) (PMID 22718631); TG(18:1(9Z)/18:3(6Z,9Z,12Z)/22:1(13Z)) (PMID 22718631); TG(18:1(9Z)/18:3(6Z,9Z,12Z)/24:1(15Z)) (PMID 22718631); TG(18:1(9Z)/18:3(6Z,9Z,12Z)/18:2(9Z,12Z)) (PMID 22718631); TG(18:1(9Z)/18:3(6Z,9Z,12Z)/18:3(6Z,9Z,12Z)) (PMID 22718631); TG(18:1(9Z)/18:3(6Z,9Z,12Z)/20:2n6) (PMID 22718631); TG(18:1(9Z)/18:3(6Z,9Z,12Z)/20:3n6) (PMID 22718631); TG(18:1(9Z)/18:3(6Z,9Z,12Z)/20:4(5Z,8Z,11Z,14Z)) (PMID 22718631); TG(18:1(9Z)/18:3(6Z,9Z,12Z)/22:2(13Z,16Z)) (PMID 22718631); TG(18:1(9Z)/18:3(6Z,9Z,12Z)/22:4(7Z,10Z,13Z,16Z)) (PMID 22718631); TG(18:1(9Z)/18:3(6Z,9Z,12Z)/22:5(4Z,7Z,10Z,13Z,16Z)) (PMID 22718631); TG(18:1(9Z)/18:3(6Z,9Z,12Z)/18:3(9Z,12Z,15Z)) (PMID 22718631); TG(18:1(9Z)/18:3(6Z,9Z,12Z)/18:4(6Z,9Z,12Z,15Z)) (PMID 22718631); TG(18:1(9Z)/18:3(6Z,9Z,12Z)/20:4(8Z,11Z,14Z,17Z)) (PMID 22718631); TG(18:1(9Z)/18:3(6Z,9Z,12Z)/20:5(5Z,8Z,11Z,14Z,17Z)) (PMID 22718631); TG(18:1(9Z)/18:3(6Z,9Z,12Z)/22:5(7Z,10Z,13Z,16Z,19Z)) (PMID 22718631); TG(18:1(9Z)/18:3(6Z,9Z,12Z)/22:6(4Z,7Z,10Z,13Z,16Z,19Z)) (PMID 22718631); TG(18:1(9Z)/18:3(6Z,9Z,12Z)/O-18:0) (PMID 22718631); TG(18:1(9Z)/20:2n6/18:1(9Z)) (PMID 22718631); TG(18:1(9Z)/20:2n6/20:1(11Z)) (PMID 22718631); TG(18:1(9Z)/20:2n6/20:3(5Z,8Z,11Z)) (PMID 22718631); TG(18:1(9Z)/20:2n6/22:1(13Z)) (PMID 22718631); TG(18:1(9Z)/20:2n6/24:1(15Z)) (PMID 22718631); TG(18:1(9Z)/20:2n6/18:2(9Z,12Z)) (PMID 22718631); TG(18:1(9Z)/20:2n6/18:3(6Z,9Z,12Z)) (PMID 22718631); TG(18:1(9Z)/20:2n6/20:2n6) (PMID 22718631); TG(18:1(9Z)/20:2n6/20:3n6) (PMID 22718631); TG(18:1(9Z)/20:2n6/20:4(5Z,8Z,11Z,14Z)) (PMID 22718631); TG(18:1(9Z)/20:2n6/22:2(13Z,16Z)) (PMID 22718631); TG(18:1(9Z)/20:2n6/22:4(7Z,10Z,13Z,16Z)) (PMID 22718631); TG(18:1(9Z)/20:2n6/22:5(4Z,7Z,10Z,13Z,16Z)) (PMID 22718631); TG(18:1(9Z)/20:2n6/18:3(9Z,12Z,15Z)) (PMID 22718631); TG(18:1(9Z)/20:2n6/18:4(6Z,9Z,12Z,15Z)) (PMID 22718631); TG(18:1(9Z)/20:2n6/20:4(8Z,11Z,14Z,17Z)) (PMID 22718631); TG(18:1(9Z)/20:2n6/20:5(5Z,8Z,11Z,14Z,17Z)) (PMID 22718631); TG(18:1(9Z)/20:2n6/22:5(7Z,10Z,13Z,16Z,19Z)) (PMID 22718631); TG(18:1(9Z)/20:2n6/22:6(4Z,7Z,10Z,13Z,16Z,19Z)) (PMID 22718631); TG(18:1(9Z)/20:2n6/O-18:0) (PMID 22718631); TG(18:1(9Z)/20:3n6/18:1(9Z)) (PMID 22718631); TG(18:1(9Z)/20:3n6/20:1(11Z)) (PMID 22718631); TG(18:1(9Z)/20:3n6/20:3(5Z,8Z,11Z)) (PMID 22718631); TG(18:1(9Z)/20:3n6/22:1(13Z)) (PMID 22718631); TG(18:1(9Z)/20:3n6/24:1(15Z)) (PMID 22718631); TG(18:1(9Z)/20:3n6/18:2(9Z,12Z)) (PMID 22718631); TG(18:1(9Z)/20:3n6/18:3(6Z,9Z,12Z)) (PMID 22718631); TG(18:1(9Z)/20:3n6/20:2n6) (PMID 22718631); TG(18:1(9Z)/20:3n6/20:3n6) (PMID 22718631); TG(18:1(9Z)/20:3n6/20:4(5Z,8Z,11Z,14Z)) (PMID 22718631); TG(18:1(9Z)/20:3n6/22:2(13Z,16Z)) (PMID 22718631); TG(18:1(9Z)/20:3n6/22:4(7Z,10Z,13Z,16Z)) (PMID 22718631); TG(18:1(9Z)/20:3n6/22:5(4Z,7Z,10Z,13Z,16Z)) (PMID 22718631); TG(18:1(9Z)/20:3n6/18:3(9Z,12Z,15Z)) (PMID 22718631); TG(18:1(9Z)/20:3n6/18:4(6Z,9Z,12Z,15Z)) (PMID 22718631); TG(18:1(9Z)/20:3n6/20:4(8Z,11Z,14Z,17Z)) (PMID 22718631); TG(18:1(9Z)/20:3n6/20:5(5Z,8Z,11Z,14Z,17Z)) (PMID 22718631); TG(18:1(9Z)/20:3n6/22:5(7Z,10Z,13Z,16Z,19Z)) (PMID 22718631); TG(18:1(9Z)/20:3n6/22:6(4Z,7Z,10Z,13Z,16Z,19Z)) (PMID 22718631); TG(18:1(9Z)/20:3n6/O-18:0) (PMID 22718631); TG(18:1(9Z)/20:4(5Z,8Z,11Z,14Z)/18:1(9Z)) (PMID 22718631); TG(18:1(9Z)/20:4(5Z,8Z,11Z,14Z)/20:1(11Z)) (PMID 22718631); TG(18:1(9Z)/20:4(5Z,8Z,11Z,14Z)/20:3(5Z,8Z,11Z)) (PMID 22718631); TG(18:1(9Z)/20:4(5Z,8Z,11Z,14Z)/22:1(13Z)) (PMID 22718631); TG(18:1(9Z)/20:4(5Z,8Z,11Z,14Z)/24:1(15Z)) (PMID 22718631); TG(18:1(9Z)/20:4(5Z,8Z,11Z,14Z)/18:2(9Z,12Z)) (PMID 22718631); TG(18:1(9Z)/20:4(5Z,8Z,11Z,14Z)/18:3(6Z,9Z,12Z)) (PMID 22718631); TG(18:1(9Z)/20:4(5Z,8Z,11Z,14Z)/20:2n6) (PMID 22718631); TG(18:1(9Z)/20:4(5Z,8Z,11Z,14Z)/20:3n6) (PMID 22718631); TG(18:1(9Z)/20:4(5Z,8Z,11Z,14Z)/22:2(13Z,16Z)) (PMID 22718631); TG(18:1(9Z)/20:4(5Z,8Z,11Z,14Z)/22:4(7Z,10Z,13Z,16Z)) (PMID 22718631); TG(18:1(9Z)/20:4(5Z,8Z,11Z,14Z)/22:5(4Z,7Z,10Z,13Z,16Z)) (PMID 22718631); TG(18:1(9Z)/20:4(5Z,8Z,11Z,14Z)/18:3(9Z,12Z,15Z)) (PMID 22718631); TG(18:1(9Z)/20:4(5Z,8Z,11Z,14Z)/18:4(6Z,9Z,12Z,15Z)) (PMID 22718631); TG(18:1(9Z)/20:4(5Z,8Z,11Z,14Z)/20:4(8Z,11Z,14Z,17Z)) (PMID 22718631); TG(18:1(9Z)/20:4(5Z,8Z,11Z,14Z)/20:5(5Z,8Z,11Z,14Z,17Z)) (PMID 22718631); TG(18:1(9Z)/20:4(5Z,8Z,11Z,14Z)/22:5(7Z,10Z,13Z,16Z,19Z)) (PMID 22718631); TG(18:1(9Z)/20:4(5Z,8Z,11Z,14Z)/22:6(4Z,7Z,10Z,13Z,16Z,19Z)) (PMID 22718631); TG(18:1(9Z)/20:4(5Z,8Z,11Z,14Z)/O-18:0) (PMID 22718631); TG(18:1(9Z)/22:2(13Z,16Z)/18:1(9Z)) (PMID 22718631); TG(18:1(9Z)/22:2(13Z,16Z)/20:1(11Z)) (PMID 22718631); TG(18:1(9Z)/22:2(13Z,16Z)/20:3(5Z,8Z,11Z)) (PMID 22718631); TG(18:1(9Z)/22:2(13Z,16Z)/22:1(13Z)) (PMID 22718631); TG(18:1(9Z)/22:2(13Z,16Z)/24:1(15Z)) (PMID 22718631); TG(18:1(9Z)/22:2(13Z,16Z)/18:2(9Z,12Z)) (PMID 22718631); TG(18:1(9Z)/22:2(13Z,16Z)/18:3(6Z,9Z,12Z)) (PMID 22718631); TG(18:1(9Z)/22:2(13Z,16Z)/20:2n6) (PMID 22718631); TG(18:1(9Z)/22:2(13Z,16Z)/20:3n6) (PMID 22718631); TG(18:1(9Z)/22:2(13Z,16Z)/20:4(5Z,8Z,11Z,14Z)) (PMID 22718631); TG(18:1(9Z)/22:2(13Z,16Z)/22:2(13Z,16Z)) (PMID 22718631); TG(18:1(9Z)/22:2(13Z,16Z)/22:4(7Z,10Z,13Z,16Z)) (PMID 22718631); TG(18:1(9Z)/22:2(13Z,16Z)/22:5(4Z,7Z,10Z,13Z,16Z)) (PMID 22718631); TG(18:1(9Z)/22:2(13Z,16Z)/18:3(9Z,12Z,15Z)) (PMID 22718631); TG(18:1(9Z)/22:2(13Z,16Z)/18:4(6Z,9Z,12Z,15Z)) (PMID 22718631); TG(18:1(9Z)/22:2(13Z,16Z)/20:4(8Z,11Z,14Z,17Z)) (PMID 22718631); TG(18:1(9Z)/22:2(13Z,16Z)/20:5(5Z,8Z,11Z,14Z,17Z)) (PMID 22718631); TG(18:1(9Z)/22:2(13Z,16Z)/22:5(7Z,10Z,13Z,16Z,19Z)) (PMID 22718631); TG(18:1(9Z)/22:2(13Z,16Z)/22:6(4Z,7Z,10Z,13Z,16Z,19Z)) (PMID 22718631); TG(18:1(9Z)/22:2(13Z,16Z)/O-18:0) (PMID 22718631); TG(18:1(9Z)/22:4(7Z,10Z,13Z,16Z)/18:1(9Z)) (PMID 22718631); TG(18:1(9Z)/22:4(7Z,10Z,13Z,16Z)/20:1(11Z)) (PMID 22718631); TG(18:1(9Z)/22:4(7Z,10Z,13Z,16Z)/20:3(5Z,8Z,11Z)) (PMID 22718631); TG(18:1(9Z)/22:4(7Z,10Z,13Z,16Z)/22:1(13Z)) (PMID 22718631); TG(18:1(9Z)/22:4(7Z,10Z,13Z,16Z)/24:1(15Z)) (PMID 22718631); TG(18:1(9Z)/22:4(7Z,10Z,13Z,16Z)/18:2(9Z,12Z)) (PMID 22718631); TG(18:1(9Z)/22:4(7Z,10Z,13Z,16Z)/18:3(6Z,9Z,12Z)) (PMID 22718631); TG(18:1(9Z)/22:4(7Z,10Z,13Z,16Z)/20:2n6) (PMID 22718631); TG(18:1(9Z)/22:4(7Z,10Z,13Z,16Z)/20:3n6) (PMID 22718631); TG(18:1(9Z)/22:4(7Z,10Z,13Z,16Z)/20:4(5Z,8Z,11Z,14Z)) (PMID 22718631); TG(18:1(9Z)/22:4(7Z,10Z,13Z,16Z)/22:2(13Z,16Z)) (PMID 22718631); TG(18:1(9Z)/22:4(7Z,10Z,13Z,16Z)/22:4(7Z,10Z,13Z,16Z)) (PMID 22718631); TG(18:1(9Z)/22:4(7Z,10Z,13Z,16Z)/22:5(4Z,7Z,10Z,13Z,16Z)) (PMID 22718631); TG(18:1(9Z)/22:4(7Z,10Z,13Z,16Z)/18:3(9Z,12Z,15Z)) (PMID 22718631); TG(18:1(9Z)/22:4(7Z,10Z,13Z,16Z)/18:4(6Z,9Z,12Z,15Z)) (PMID 22718631); TG(18:1(9Z)/22:4(7Z,10Z,13Z,16Z)/20:4(8Z,11Z,14Z,17Z)) (PMID 22718631); TG(18:1(9Z)/22:4(7Z,10Z,13Z,16Z)/20:5(5Z,8Z,11Z,14Z,17Z)) (PMID 22718631); TG(18:1(9Z)/22:4(7Z,10Z,13Z,16Z)/22:5(7Z,10Z,13Z,16Z,19Z)) (PMID 22718631); TG(18:1(9Z)/22:4(7Z,10Z,13Z,16Z)/22:6(4Z,7Z,10Z,13Z,16Z,19Z)) (PMID 22718631); TG(18:1(9Z)/22:4(7Z,10Z,13Z,16Z)/O-18:0) (PMID 22718631); TG(18:1(9Z)/22:5(4Z,7Z,10Z,13Z,16Z)/18:1(9Z)) (PMID 22718631); TG(18:1(9Z)/22:5(4Z,7Z,10Z,13Z,16Z)/20:1(11Z)) (PMID 22718631); TG(18:1(9Z)/22:5(4Z,7Z,10Z,13Z,16Z)/20:3(5Z,8Z,11Z)) (PMID 22718631); TG(18:1(9Z)/22:5(4Z,7Z,10Z,13Z,16Z)/22:1(13Z)) (PMID 22718631); TG(18:1(9Z)/22:5(4Z,7Z,10Z,13Z,16Z)/24:1(15Z)) (PMID 22718631); TG(18:1(9Z)/22:5(4Z,7Z,10Z,13Z,16Z)/18:2(9Z,12Z)) (PMID 22718631); TG(18:1(9Z)/22:5(4Z,7Z,10Z,13Z,16Z)/18:3(6Z,9Z,12Z)) (PMID 22718631); TG(18:1(9Z)/22:5(4Z,7Z,10Z,13Z,16Z)/20:2n6) (PMID 22718631); TG(18:1(9Z)/22:5(4Z,7Z,10Z,13Z,16Z)/20:3n6) (PMID 22718631); TG(18:1(9Z)/22:5(4Z,7Z,10Z,13Z,16Z)/20:4(5Z,8Z,11Z,14Z)) (PMID 22718631); TG(18:1(9Z)/22:5(4Z,7Z,10Z,13Z,16Z)/22:2(13Z,16Z)) (PMID 22718631); TG(18:1(9Z)/22:5(4Z,7Z,10Z,13Z,16Z)/22:4(7Z,10Z,13Z,16Z)) (PMID 22718631); TG(18:1(9Z)/22:5(4Z,7Z,10Z,13Z,16Z)/22:5(4Z,7Z,10Z,13Z,16Z)) (PMID 22718631); TG(18:1(9Z)/22:5(4Z,7Z,10Z,13Z,16Z)/18:3(9Z,12Z,15Z)) (PMID 22718631); TG(18:1(9Z)/22:5(4Z,7Z,10Z,13Z,16Z)/18:4(6Z,9Z,12Z,15Z)) (PMID 22718631); TG(18:1(9Z)/22:5(4Z,7Z,10Z,13Z,16Z)/20:4(8Z,11Z,14Z,17Z)) (PMID 22718631); TG(18:1(9Z)/22:5(4Z,7Z,10Z,13Z,16Z)/20:5(5Z,8Z,11Z,14Z,17Z)) (PMID 22718631); TG(18:1(9Z)/22:5(4Z,7Z,10Z,13Z,16Z)/22:5(7Z,10Z,13Z,16Z,19Z)) (PMID 22718631); TG(18:1(9Z)/22:5(4Z,7Z,10Z,13Z,16Z)/22:6(4Z,7Z,10Z,13Z,16Z,19Z)) (PMID 22718631); TG(18:1(9Z)/22:5(4Z,7Z,10Z,13Z,16Z)/O-18:0) (PMID 22718631); TG(18:1(9Z)/18:3(9Z,12Z,15Z)/18:1(9Z)) (PMID 22718631); TG(18:1(9Z)/18:3(9Z,12Z,15Z)/20:1(11Z)) (PMID 22718631); TG(18:1(9Z)/18:3(9Z,12Z,15Z)/20:3(5Z,8Z,11Z)) (PMID 22718631); TG(18:1(9Z)/18:3(9Z,12Z,15Z)/22:1(13Z)) (PMID 22718631); TG(18:1(9Z)/18:3(9Z,12Z,15Z)/24:1(15Z)) (PMID 22718631); TG(18:1(9Z)/18:3(9Z,12Z,15Z)/18:2(9Z,12Z)) (PMID 22718631); TG(18:1(9Z)/18:3(9Z,12Z,15Z)/18:3(6Z,9Z,12Z)) (PMID 22718631); TG(18:1(9Z)/18:3(9Z,12Z,15Z)/20:2n6) (PMID 22718631); TG(18:1(9Z)/18:3(9Z,12Z,15Z)/20:3n6) (PMID 22718631); TG(18:1(9Z)/18:3(9Z,12Z,15Z)/20:4(5Z,8Z,11Z,14Z)) (PMID 22718631); TG(18:1(9Z)/18:3(9Z,12Z,15Z)/22:2(13Z,16Z)) (PMID 22718631); TG(18:1(9Z)/18:3(9Z,12Z,15Z)/22:4(7Z,10Z,13Z,16Z)) (PMID 22718631); TG(18:1(9Z)/18:3(9Z,12Z,15Z)/22:5(4Z,7Z,10Z,13Z,16Z)) (PMID 22718631); TG(18:1(9Z)/18:3(9Z,12Z,15Z)/18:3(9Z,12Z,15Z)) (PMID 22718631); TG(18:1(9Z)/18:3(9Z,12Z,15Z)/18:4(6Z,9Z,12Z,15Z)) (PMID 22718631); TG(18:1(9Z)/18:3(9Z,12Z,15Z)/20:4(8Z,11Z,14Z,17Z)) (PMID 22718631); TG(18:1(9Z)/18:3(9Z,12Z,15Z)/20:5(5Z,8Z,11Z,14Z,17Z)) (PMID 22718631); TG(18:1(9Z)/18:3(9Z,12Z,15Z)/22:5(7Z,10Z,13Z,16Z,19Z)) (PMID 22718631); TG(18:1(9Z)/18:3(9Z,12Z,15Z)/22:6(4Z,7Z,10Z,13Z,16Z,19Z)) (PMID 22718631); TG(18:1(9Z)/18:3(9Z,12Z,15Z)/O-18:0) (PMID 22718631); TG(18:1(9Z)/18:4(6Z,9Z,12Z,15Z)/18:1(9Z)) (PMID 22718631); TG(18:1(9Z)/18:4(6Z,9Z,12Z,15Z)/20:1(11Z)) (PMID 22718631); TG(18:1(9Z)/18:4(6Z,9Z,12Z,15Z)/20:3(5Z,8Z,11Z)) (PMID 22718631); TG(18:1(9Z)/18:4(6Z,9Z,12Z,15Z)/22:1(13Z)) (PMID 22718631); TG(18:1(9Z)/18:4(6Z,9Z,12Z,15Z)/24:1(15Z)) (PMID 22718631); TG(18:1(9Z)/18:4(6Z,9Z,12Z,15Z)/18:2(9Z,12Z)) (PMID 22718631); TG(18:1(9Z)/18:4(6Z,9Z,12Z,15Z)/18:3(6Z,9Z,12Z)) (PMID 22718631); TG(18:1(9Z)/18:4(6Z,9Z,12Z,15Z)/20:2n6) (PMID 22718631); TG(18:1(9Z)/18:4(6Z,9Z,12Z,15Z)/20:3n6) (PMID 22718631); TG(18:1(9Z)/18:4(6Z,9Z,12Z,15Z)/20:4(5Z,8Z,11Z,14Z)) (PMID 22718631); TG(18:1(9Z)/18:4(6Z,9Z,12Z,15Z)/22:2(13Z,16Z)) (PMID 22718631); TG(18:1(9Z)/18:4(6Z,9Z,12Z,15Z)/22:4(7Z,10Z,13Z,16Z)) (PMID 22718631); TG(18:1(9Z)/18:4(6Z,9Z,12Z,15Z)/22:5(4Z,7Z,10Z,13Z,16Z)) (PMID 22718631); TG(18:1(9Z)/18:4(6Z,9Z,12Z,15Z)/18:3(9Z,12Z,15Z)) (PMID 22718631); TG(18:1(9Z)/18:4(6Z,9Z,12Z,15Z)/18:4(6Z,9Z,12Z,15Z)) (PMID 22718631); TG(18:1(9Z)/18:4(6Z,9Z,12Z,15Z)/20:4(8Z,11Z,14Z,17Z)) (PMID 22718631); TG(18:1(9Z)/18:4(6Z,9Z,12Z,15Z)/20:5(5Z,8Z,11Z,14Z,17Z)) (PMID 22718631); TG(18:1(9Z)/18:4(6Z,9Z,12Z,15Z)/22:5(7Z,10Z,13Z,16Z,19Z)) (PMID 22718631); TG(18:1(9Z)/18:4(6Z,9Z,12Z,15Z)/22:6(4Z,7Z,10Z,13Z,16Z,19Z)) (PMID 22718631); TG(18:1(9Z)/18:4(6Z,9Z,12Z,15Z)/O-18:0) (PMID 22718631); TG(18:1(9Z)/20:4(8Z,11Z,14Z,17Z)/18:1(9Z)) (PMID 22718631); TG(18:1(9Z)/20:4(8Z,11Z,14Z,17Z)/20:1(11Z)) (PMID 22718631); TG(18:1(9Z)/20:4(8Z,11Z,14Z,17Z)/20:3(5Z,8Z,11Z)) (PMID 22718631); TG(18:1(9Z)/20:4(8Z,11Z,14Z,17Z)/22:1(13Z)) (PMID 22718631); TG(18:1(9Z)/20:4(8Z,11Z,14Z,17Z)/24:1(15Z)) (PMID 22718631); TG(18:1(9Z)/20:4(8Z,11Z,14Z,17Z)/18:2(9Z,12Z)) (PMID 22718631); TG(18:1(9Z)/20:4(8Z,11Z,14Z,17Z)/18:3(6Z,9Z,12Z)) (PMID 22718631); TG(18:1(9Z)/20:4(8Z,11Z,14Z,17Z)/20:2n6) (PMID 22718631); TG(18:1(9Z)/20:4(8Z,11Z,14Z,17Z)/20:3n6) (PMID 22718631); TG(18:1(9Z)/20:4(8Z,11Z,14Z,17Z)/20:4(5Z,8Z,11Z,14Z)) (PMID 22718631); TG(18:1(9Z)/20:4(8Z,11Z,14Z,17Z)/22:2(13Z,16Z)) (PMID 22718631); TG(18:1(9Z)/20:4(8Z,11Z,14Z,17Z)/22:4(7Z,10Z,13Z,16Z)) (PMID 22718631); TG(18:1(9Z)/20:4(8Z,11Z,14Z,17Z)/22:5(4Z,7Z,10Z,13Z,16Z)) (PMID 22718631); TG(18:1(9Z)/20:4(8Z,11Z,14Z,17Z)/18:3(9Z,12Z,15Z)) (PMID 22718631); TG(18:1(9Z)/20:4(8Z,11Z,14Z,17Z)/18:4(6Z,9Z,12Z,15Z)) (PMID 22718631); TG(18:1(9Z)/20:4(8Z,11Z,14Z,17Z)/20:4(8Z,11Z,14Z,17Z)) (PMID 22718631); TG(18:1(9Z)/20:4(8Z,11Z,14Z,17Z)/20:5(5Z,8Z,11Z,14Z,17Z)) (PMID 22718631); TG(18:1(9Z)/20:4(8Z,11Z,14Z,17Z)/22:5(7Z,10Z,13Z,16Z,19Z)) (PMID 22718631); TG(18:1(9Z)/20:4(8Z,11Z,14Z,17Z)/22:6(4Z,7Z,10Z,13Z,16Z,19Z)) (PMID 22718631); TG(18:1(9Z)/20:4(8Z,11Z,14Z,17Z)/O-18:0) (PMID 22718631); TG(18:1(9Z)/20:5(5Z,8Z,11Z,14Z,17Z)/18:1(9Z)) (PMID 22718631); TG(18:1(9Z)/20:5(5Z,8Z,11Z,14Z,17Z)/20:1(11Z)) (PMID 22718631); TG(18:1(9Z)/20:5(5Z,8Z,11Z,14Z,17Z)/20:3(5Z,8Z,11Z)) (PMID 22718631); TG(18:1(9Z)/20:5(5Z,8Z,11Z,14Z,17Z)/22:1(13Z)) (PMID 22718631); TG(18:1(9Z)/20:5(5Z,8Z,11Z,14Z,17Z)/24:1(15Z)) (PMID 22718631); TG(18:1(9Z)/20:5(5Z,8Z,11Z,14Z,17Z)/18:2(9Z,12Z)) (PMID 22718631); TG(18:1(9Z)/20:5(5Z,8Z,11Z,14Z,17Z)/18:3(6Z,9Z,12Z)) (PMID 22718631); TG(18:1(9Z)/20:5(5Z,8Z,11Z,14Z,17Z)/20:2n6) (PMID 22718631); TG(18:1(9Z)/20:5(5Z,8Z,11Z,14Z,17Z)/20:3n6) (PMID 22718631); TG(18:1(9Z)/20:5(5Z,8Z,11Z,14Z,17Z)/20:4(5Z,8Z,11Z,14Z)) (PMID 22718631); TG(18:1(9Z)/20:5(5Z,8Z,11Z,14Z,17Z)/22:2(13Z,16Z)) (PMID 22718631); TG(18:1(9Z)/20:5(5Z,8Z,11Z,14Z,17Z)/22:4(7Z,10Z,13Z,16Z)) (PMID 22718631); TG(18:1(9Z)/20:5(5Z,8Z,11Z,14Z,17Z)/22:5(4Z,7Z,10Z,13Z,16Z)) (PMID 22718631); TG(18:1(9Z)/20:5(5Z,8Z,11Z,14Z,17Z)/18:3(9Z,12Z,15Z)) (PMID 22718631); TG(18:1(9Z)/20:5(5Z,8Z,11Z,14Z,17Z)/18:4(6Z,9Z,12Z,15Z)) (PMID 22718631); TG(18:1(9Z)/20:5(5Z,8Z,11Z,14Z,17Z)/20:4(8Z,11Z,14Z,17Z)) (PMID 22718631); TG(18:1(9Z)/20:5(5Z,8Z,11Z,14Z,17Z)/20:5(5Z,8Z,11Z,14Z,17Z)) (PMID 22718631); TG(18:1(9Z)/20:5(5Z,8Z,11Z,14Z,17Z)/22:5(7Z,10Z,13Z,16Z,19Z)) (PMID 22718631); TG(18:1(9Z)/20:5(5Z,8Z,11Z,14Z,17Z)/22:6(4Z,7Z,10Z,13Z,16Z,19Z)) (PMID 22718631); TG(18:1(9Z)/20:5(5Z,8Z,11Z,14Z,17Z)/O-18:0) (PMID 22718631); TG(18:1(9Z)/22:5(7Z,10Z,13Z,16Z,19Z)/18:1(9Z)) (PMID 22718631); TG(18:1(9Z)/22:5(7Z,10Z,13Z,16Z,19Z)/20:1(11Z)) (PMID 22718631); TG(18:1(9Z)/22:5(7Z,10Z,13Z,16Z,19Z)/20:3(5Z,8Z,11Z)) (PMID 22718631); TG(18:1(9Z)/22:5(7Z,10Z,13Z,16Z,19Z)/22:1(13Z)) (PMID 22718631); TG(18:1(9Z)/22:5(7Z,10Z,13Z,16Z,19Z)/24:1(15Z)) (PMID 22718631); TG(18:1(9Z)/22:5(7Z,10Z,13Z,16Z,19Z)/18:2(9Z,12Z)) (PMID 22718631); TG(18:1(9Z)/22:5(7Z,10Z,13Z,16Z,19Z)/18:3(6Z,9Z,12Z)) (PMID 22718631); TG(18:1(9Z)/22:5(7Z,10Z,13Z,16Z,19Z)/20:2n6) (PMID 22718631); TG(18:1(9Z)/22:5(7Z,10Z,13Z,16Z,19Z)/20:3n6) (PMID 22718631); TG(18:1(9Z)/22:5(7Z,10Z,13Z,16Z,19Z)/20:4(5Z,8Z,11Z,14Z)) (PMID 22718631); TG(18:1(9Z)/22:5(7Z,10Z,13Z,16Z,19Z)/22:2(13Z,16Z)) (PMID 22718631); TG(18:1(9Z)/22:5(7Z,10Z,13Z,16Z,19Z)/22:4(7Z,10Z,13Z,16Z)) (PMID 22718631); TG(18:1(9Z)/22:5(7Z,10Z,13Z,16Z,19Z)/22:5(4Z,7Z,10Z,13Z,16Z)) (PMID 22718631); TG(18:1(9Z)/22:5(7Z,10Z,13Z,16Z,19Z)/18:3(9Z,12Z,15Z)) (PMID 22718631); TG(18:1(9Z)/22:5(7Z,10Z,13Z,16Z,19Z)/18:4(6Z,9Z,12Z,15Z)) (PMID 22718631); TG(18:1(9Z)/22:5(7Z,10Z,13Z,16Z,19Z)/20:4(8Z,11Z,14Z,17Z)) (PMID 22718631); TG(18:1(9Z)/22:5(7Z,10Z,13Z,16Z,19Z)/20:5(5Z,8Z,11Z,14Z,17Z)) (PMID 22718631); TG(18:1(9Z)/22:5(7Z,10Z,13Z,16Z,19Z)/22:5(7Z,10Z,13Z,16Z,19Z)) (PMID 22718631); TG(18:1(9Z)/22:5(7Z,10Z,13Z,16Z,19Z)/22:6(4Z,7Z,10Z,13Z,16Z,19Z)) (PMID 22718631); TG(18:1(9Z)/22:5(7Z,10Z,13Z,16Z,19Z)/O-18:0) (PMID 22718631); TG(18:1(9Z)/22:6(4Z,7Z,10Z,13Z,16Z,19Z)/18:1(9Z)) (PMID 22718631); TG(18:1(9Z)/22:6(4Z,7Z,10Z,13Z,16Z,19Z)/20:1(11Z)) (PMID 22718631); TG(18:1(9Z)/22:6(4Z,7Z,10Z,13Z,16Z,19Z)/20:3(5Z,8Z,11Z)) (PMID 22718631); TG(18:1(9Z)/22:6(4Z,7Z,10Z,13Z,16Z,19Z)/22:1(13Z)) (PMID 22718631); TG(18:1(9Z)/22:6(4Z,7Z,10Z,13Z,16Z,19Z)/24:1(15Z)) (PMID 22718631); TG(18:1(9Z)/22:6(4Z,7Z,10Z,13Z,16Z,19Z)/18:2(9Z,12Z)) (PMID 22718631); TG(18:1(9Z)/22:6(4Z,7Z,10Z,13Z,16Z,19Z)/18:3(6Z,9Z,12Z)) (PMID 22718631); TG(18:1(9Z)/22:6(4Z,7Z,10Z,13Z,16Z,19Z)/20:2n6) (PMID 22718631); TG(18:1(9Z)/22:6(4Z,7Z,10Z,13Z,16Z,19Z)/20:3n6) (PMID 22718631); TG(18:1(9Z)/22:6(4Z,7Z,10Z,13Z,16Z,19Z)/20:4(5Z,8Z,11Z,14Z)) (PMID 22718631); TG(18:1(9Z)/22:6(4Z,7Z,10Z,13Z,16Z,19Z)/22:2(13Z,16Z)) (PMID 22718631); TG(18:1(9Z)/22:6(4Z,7Z,10Z,13Z,16Z,19Z)/22:4(7Z,10Z,13Z,16Z)) (PMID 22718631); TG(18:1(9Z)/22:6(4Z,7Z,10Z,13Z,16Z,19Z)/22:5(4Z,7Z,10Z,13Z,16Z)) (PMID 22718631); TG(18:1(9Z)/22:6(4Z,7Z,10Z,13Z,16Z,19Z)/18:3(9Z,12Z,15Z)) (PMID 22718631); TG(18:1(9Z)/22:6(4Z,7Z,10Z,13Z,16Z,19Z)/18:4(6Z,9Z,12Z,15Z)) (PMID 22718631); TG(18:1(9Z)/22:6(4Z,7Z,10Z,13Z,16Z,19Z)/20:4(8Z,11Z,14Z,17Z)) (PMID 22718631); TG(18:1(9Z)/22:6(4Z,7Z,10Z,13Z,16Z,19Z)/20:5(5Z,8Z,11Z,14Z,17Z)) (PMID 22718631); TG(18:1(9Z)/22:6(4Z,7Z,10Z,13Z,16Z,19Z)/22:5(7Z,10Z,13Z,16Z,19Z)) (PMID 22718631); TG(18:1(9Z)/22:6(4Z,7Z,10Z,13Z,16Z,19Z)/22:6(4Z,7Z,10Z,13Z,16Z,19Z)) (PMID 22718631); TG(18:1(9Z)/22:6(4Z,7Z,10Z,13Z,16Z,19Z)/O-18:0) (PMID 22718631); TG(18:1(9Z)/O-18:0/18:1(9Z)) (PMID 22718631); TG(18:1(9Z)/O-18:0/20:1(11Z)) (PMID 22718631); TG(18:1(9Z)/O-18:0/20:3(5Z,8Z,11Z)) (PMID 22718631); TG(18:1(9Z)/O-18:0/22:1(13Z)) (PMID 22718631); TG(18:1(9Z)/O-18:0/24:1(15Z)) (PMID 22718631); TG(18:1(9Z)/O-18:0/18:2(9Z,12Z)) (PMID 22718631); TG(18:1(9Z)/O-18:0/18:3(6Z,9Z,12Z)) (PMID 22718631); TG(18:1(9Z)/O-18:0/20:2n6) (PMID 22718631); TG(18:1(9Z)/O-18:0/20:3n6) (PMID 22718631); TG(18:1(9Z)/O-18:0/20:4(5Z,8Z,11Z,14Z)) (PMID 22718631); TG(18:1(9Z)/O-18:0/22:2(13Z,16Z)) (PMID 22718631); TG(18:1(9Z)/O-18:0/22:4(7Z,10Z,13Z,16Z)) (PMID 22718631); TG(18:1(9Z)/O-18:0/22:5(4Z,7Z,10Z,13Z,16Z)) (PMID 22718631); TG(18:1(9Z)/O-18:0/18:3(9Z,12Z,15Z)) (PMID 22718631); TG(18:1(9Z)/O-18:0/18:4(6Z,9Z,12Z,15Z)) (PMID 22718631); TG(18:1(9Z)/O-18:0/20:4(8Z,11Z,14Z,17Z)) (PMID 22718631); TG(18:1(9Z)/O-18:0/20:5(5Z,8Z,11Z,14Z,17Z)) (PMID 22718631); TG(18:1(9Z)/O-18:0/22:5(7Z,10Z,13Z,16Z,19Z)) (PMID 22718631); TG(18:1(9Z)/O-18:0/22:6(4Z,7Z,10Z,13Z,16Z,19Z)) (PMID 22718631); TG(20:1(11Z)/14:0/20:1(11Z)) (PMID 22718631); TG(20:1(11Z)/14:0/20:3(5Z,8Z,11Z)) (PMID 22718631); TG(20:1(11Z)/14:0/22:1(13Z)) (PMID 22718631); TG(20:1(11Z)/14:0/24:1(15Z)) (PMID 22718631); TG(20:1(11Z)/14:0/18:2(9Z,12Z)) (PMID 22718631); TG(20:1(11Z)/14:0/18:3(6Z,9Z,12Z)) (PMID 22718631); TG(20:1(11Z)/14:0/20:2n6) (PMID 22718631); TG(20:1(11Z)/14:0/20:3n6) (PMID 22718631); TG(20:1(11Z)/14:0/20:4(5Z,8Z,11Z,14Z)) (PMID 22718631); TG(20:1(11Z)/14:0/22:2(13Z,16Z)) (PMID 22718631); TG(20:1(11Z)/14:0/22:4(7Z,10Z,13Z,16Z)) (PMID 22718631); TG(20:1(11Z)/14:0/22:5(4Z,7Z,10Z,13Z,16Z)) (PMID 22718631); TG(20:1(11Z)/14:0/18:3(9Z,12Z,15Z)) (PMID 22718631); TG(20:1(11Z)/14:0/18:4(6Z,9Z,12Z,15Z)) (PMID 22718631); TG(20:1(11Z)/14:0/20:4(8Z,11Z,14Z,17Z)) (PMID 22718631); TG(20:1(11Z)/14:0/20:5(5Z,8Z,11Z,14Z,17Z)) (PMID 22718631); TG(20:1(11Z)/14:0/22:5(7Z,10Z,13Z,16Z,19Z)) (PMID 22718631); TG(20:1(11Z)/14:0/22:6(4Z,7Z,10Z,13Z,16Z,19Z)) (PMID 22718631); TG(20:1(11Z)/14:0/O-18:0) (PMID 22718631); TG(20:1(11Z)/15:0/20:1(11Z)) (PMID 22718631); TG(20:1(11Z)/15:0/20:3(5Z,8Z,11Z)) (PMID 22718631); TG(20:1(11Z)/15:0/22:1(13Z)) (PMID 22718631); TG(20:1(11Z)/15:0/24:1(15Z)) (PMID 22718631); TG(20:1(11Z)/15:0/18:2(9Z,12Z)) (PMID 22718631); TG(20:1(11Z)/15:0/18:3(6Z,9Z,12Z)) (PMID 22718631); TG(20:1(11Z)/15:0/20:2n6) (PMID 22718631); TG(20:1(11Z)/15:0/20:3n6) (PMID 22718631); TG(20:1(11Z)/15:0/20:4(5Z,8Z,11Z,14Z)) (PMID 22718631); TG(20:1(11Z)/15:0/22:2(13Z,16Z)) (PMID 22718631); TG(20:1(11Z)/15:0/22:4(7Z,10Z,13Z,16Z)) (PMID 22718631); TG(20:1(11Z)/15:0/22:5(4Z,7Z,10Z,13Z,16Z)) (PMID 22718631); TG(20:1(11Z)/15:0/18:3(9Z,12Z,15Z)) (PMID 22718631); TG(20:1(11Z)/15:0/18:4(6Z,9Z,12Z,15Z)) (PMID 22718631); TG(20:1(11Z)/15:0/20:4(8Z,11Z,14Z,17Z)) (PMID 22718631); TG(20:1(11Z)/15:0/20:5(5Z,8Z,11Z,14Z,17Z)) (PMID 22718631); TG(20:1(11Z)/15:0/22:5(7Z,10Z,13Z,16Z,19Z)) (PMID 22718631); TG(20:1(11Z)/15:0/22:6(4Z,7Z,10Z,13Z,16Z,19Z)) (PMID 22718631); TG(20:1(11Z)/15:0/O-18:0) (PMID 22718631); TG(20:1(11Z)/16:0/20:1(11Z)) (PMID 22718631); TG(20:1(11Z)/16:0/20:3(5Z,8Z,11Z)) (PMID 22718631); TG(20:1(11Z)/16:0/22:1(13Z)) (PMID 22718631); TG(20:1(11Z)/16:0/24:1(15Z)) (PMID 22718631); TG(20:1(11Z)/16:0/18:2(9Z,12Z)) (PMID 22718631); TG(20:1(11Z)/16:0/18:3(6Z,9Z,12Z)) (PMID 22718631); TG(20:1(11Z)/16:0/20:2n6) (PMID 22718631); TG(20:1(11Z)/16:0/20:3n6) (PMID 22718631); TG(20:1(11Z)/16:0/20:4(5Z,8Z,11Z,14Z)) (PMID 22718631); TG(20:1(11Z)/16:0/22:2(13Z,16Z)) (PMID 22718631); TG(20:1(11Z)/16:0/22:4(7Z,10Z,13Z,16Z)) (PMID 22718631); TG(20:1(11Z)/16:0/22:5(4Z,7Z,10Z,13Z,16Z)) (PMID 22718631)